Fructose and mannose metabolism - Corynebacterium pseudotuberculosis 42/02-A
KEGG pathway cos00051
Organism: Corynebacterium pseudotuberculosis 42/02-A (Prokaryotes > Bacteria > Actinomycetota > Corynebacterium)
Derived from the reference map by orthology, which does not show that the pathway is active here.
Class: Metabolism > Carbohydrate metabolism

GDP-Man biosynthesis, Fru-6P => GDP-Man (module M01000, complete in this genome)
(1) D-Fructose 6-phosphate <=> D-Mannose 6-phosphate. D-Mannose 6-phosphate <=> D-Fructose 6-phosphate (R00772, EC 5.3.1.8). Catalysed by mannose-6-phosphate isomerase: manA (Cp4202_0504).
(2) D-Mannose 6-phosphate <=> D-Mannose 1-phosphate (R01818, EC 5.4.2.8). Catalysed by phosphomannomutase: pmmB (Cp4202_0161), manB (Cp4202_0465), manB (Cp4202_0502).
(3) D-Mannose 1-phosphate => GDP-mannose. GTP + D-Mannose 1-phosphate <=> Diphosphate + GDP-mannose (R00885, EC 2.7.7.13). Catalysed by mannose-1-phosphate guanylyltransferase: manC (Cp4202_0497).

Further reactions
- D-Fructose 6-phosphate => D-Fructose 1,6-bisphosphate. ATP + D-Fructose 6-phosphate <=> ADP + D-Fructose 1,6-bisphosphate (R00756, EC 2.7.1.11). Catalysed by ATP-dependent phosphofructokinase / diphosphate-dependent phosphofructokinase: pfkA (Cp4202_0870).
- D-Fructose 1,6-bisphosphate => D-Fructose 6-phosphate. D-Fructose 1,6-bisphosphate + H2O <=> D-Fructose 6-phosphate + Orthophosphate (R00762, EC 3.1.3.11). Catalysed by fructose-1,6-bisphosphatase II: glpX (Cp4202_0728).
- D-Fructose 6-phosphate <=> D-Fructose 1,6-bisphosphate. Diphosphate + D-Fructose 6-phosphate <=> Orthophosphate + D-Fructose 1,6-bisphosphate (R00764, EC 2.7.1.90). Catalysed by ATP-dependent phosphofructokinase / diphosphate-dependent phosphofructokinase: pfkA.
- D-Fructose 1,6-bisphosphate <=> D-Glyceraldehyde 3-phosphate. D-Fructose 1,6-bisphosphate <=> Glycerone phosphate + D-Glyceraldehyde 3-phosphate (R01068, EC 4.1.2.13). Catalysed by fructose-bisphosphate aldolase, class II: fbaA (Cp4202_1852).
- D-Glyceraldehyde 3-phosphate <=> Glycerone phosphate (R01015, EC 5.3.1.1). Catalysed by triosephosphate isomerase (TIM): tpiA (Cp4202_1096).
- D-Fructose 1-phosphate <=> Glycerone phosphate + D-Glyceraldehyde (R02568, EC 4.1.2.13). Catalysed by fructose-bisphosphate aldolase, class II: fbaA.
- D-Fructose 1-phosphate => D-Fructose 1,6-bisphosphate. ATP + D-Fructose 1-phosphate <=> ADP + D-Fructose 1,6-bisphosphate (R13203, EC 2.7.1.56). Catalysed by 1-phosphofructokinase: fruK (Cp4202_1221).
- D-Fructose => D-Fructose 1-phosphate. Protein N(pi)-phospho-L-histidine + D-Fructose <=> Protein histidine + D-Fructose 1-phosphate (R03232, EC 2.7.1.202). Catalysed by fructose PTS system EIIBC or EIIC component: ptsF (Cp4202_1222).
- D-Mannose => D-Mannose 6-phosphate. Protein N(pi)-phospho-L-histidine + D-Mannose <=> Protein histidine + D-Mannose 6-phosphate (R02630, EC 2.7.1.191). Catalysed by mannose PTS system EIIBCA component: manP (Cp4202_1309).
- D-Allose 6-phosphate <=> D-Allulose 6-phosphate (R09030, EC 5.3.1.6). Catalysed by ribose 5-phosphate isomerase B: rpiB (Cp4202_1597).

Modules complete in this genome
- GDP-Man biosynthesis, Fru-6P => GDP-Man (M01000)
